Cell Envelope Biosynthesis in an organism or community that the file does not name
Subsystem of SRR9275246.asm1 (Gibbons-Lab/2021_microbiome_course_data), a genome-scale metabolic model of an organism or community that the file does not name. It holds 47 reactions and 25 genes.
The model file names no subsystems; reactions are grouped by the subsystem or pathway that their identifiers have in BiGG, VMH, KEGG or MetaCyc, so a group may be only a fragment of its pathway.

1. D-alanine-D-alanine ligase (reversible), EC 6.3.2.4
   2 D-Alanine + ATP <-> ADP + D-Alanyl-D-alanine + H+ + Phosphate  (cytosol)
   Genes: k141_13_28

2. UDP-N-acetylmuramoyl-L-alanyl-D-glutamyl-meso-2,6-diaminopimeloyl-D-alanyl-D-alanine synthetase, EC 6.3.2.10
   D-Alanyl-D-alanine + ATP + UDP-N-acetylmuramoyl-L-alanyl-D-gamma-glutamyl-meso-2,6-diaminopimelate -> ADP + H+ + Phosphate + UDP-N-acetylmuramoyl-L-alanyl-D-glutamyl-meso-2,6-diaminopimeloyl-D-alanyl-D-alanine  (cytosol)
   Genes: k141_30_168

3. Phospho-N-acetylmuramoyl-pentapeptide-transferase (meso-2,6-diaminopimelate), EC 2.7.8.13
   Undecaprenyl phosphate + UDP-N-acetylmuramoyl-L-alanyl-D-glutamyl-meso-2,6-diaminopimeloyl-D-alanyl-D-alanine -> Undecaprenyl-diphospho-N-acetylmuramoyl-L-alanyl-D-glutamyl-meso-2,6-diaminopimeloyl-D-alanyl-D-alanine + UMP  (cytosol)
   Genes: k141_30_169

4. UDP-N-acetylglucosamine-N-acetylmuramyl-(pentapeptide)pyrophosphoryl-undecaprenol N-acetylglucosamine transferase, EC 2.4.1.227
   UDP-N-acetyl-D-glucosamine + Undecaprenyl-diphospho-N-acetylmuramoyl-L-alanyl-D-glutamyl-meso-2,6-diaminopimeloyl-D-alanyl-D-alanine -> H+ + Undecaprenyl-diphospho-N-acetylmuramoyl-(N-acetylglucosamine)-L-ala-D-glu-meso-2,6-diaminopimeloyl-D-ala-D-ala + UDP  (cytosol)
   Genes: k141_30_172

5. Fatty-acid-CoA thioesterase (octanoate)
   H2O + Octanoyl-CoA (n-C8:0CoA) -> CoA + H+ + Octanoate (n-C8:0)  (cytosol)
   Genes: k141_24_81

6. Acyl-[acyl-carrier-protein] synthetase  (n-C8:0), EC 6.2.1.
   Acyl carrier protein + ATP + Octanoate (n-C8:0) -> AMP + Octanoyl-ACP (n-C8:0ACP) + Diphosphate  (cytosol)
   Genes: k141_29_27

7. Fatty-acyl-ACP hydrolase, EC 3.1.2.21
   H2O + Octanoyl-ACP (n-C8:0ACP) -> Acyl carrier protein + H+ + Octanoate (n-C8:0)  (cytosol)

8. Acyl-[acyl-carrier-protein] synthetase  (n-C14:1), EC 6.2.1.20
   Acyl carrier protein + ATP + Tetradecenoate (n-C14:1) -> AMP + Diphosphate + Cis-tetradec-7-enoyl-[acyl-carrier protein] (n-C14:1)  (cytosol)
   Genes: k141_29_27

9. Fatty-acyl-ACP hydrolase, EC 3.1.2.14
   H2O + Cis-tetradec-7-enoyl-[acyl-carrier protein] (n-C14:1) -> Acyl carrier protein + H+ + Tetradecenoate (n-C14:1)  (cytosol)
   Genes: k141_19_145

10. Acyl-[acyl-carrier-protein] synthetase  (n-C16:1)
   Acyl carrier protein + ATP + Hexadecenoate (n-C16:1) -> AMP + Cis-hexadec-9-enoyl-[acyl-carrier protein] (n-C16:1) + Diphosphate  (cytosol)
   Genes: k141_29_27

11. Fatty-acyl-ACP hydrolase, EC 3.1.2.14
   H2O + Cis-hexadec-9-enoyl-[acyl-carrier protein] (n-C16:1) -> Acyl carrier protein + H+ + Hexadecenoate (n-C16:1)  (cytosol)
   Genes: k141_19_145

12. Acyl-[acyl-carrier-protein] synthetase  (n-C12:0), EC 6.2.1.
   Acyl carrier protein + ATP + Dodecanoate (n-C12:0) -> AMP + Dodecanoyl-ACP (n-C12:0ACP) + Diphosphate  (cytosol)
   Genes: k141_29_27

13. Fatty-acyl-ACP hydrolase, EC 3.1.2.21
   Dodecanoyl-ACP (n-C12:0ACP) + H2O -> Acyl carrier protein + Dodecanoate (n-C12:0) + H+  (cytosol)
   Genes: k141_19_145

14. Fatty-acid-CoA ligase (decanoate transport via vectoral Co-A coupling)
   ATP [cytosol] + CoA [cytosol] + Decanoate (n-C10:0) [periplasm] + H+ [periplasm] -> AMP [cytosol] + Decanoyl-CoA (n-C10:0CoA) [cytosol] + H+ [cytosol] + Diphosphate [cytosol]
   Genes: k141_11_60 or k141_29_94

15. Fatty-acid-CoA thioesterase (decanoate), EC 3.1.2.2
   Decanoyl-CoA (n-C10:0CoA) + H2O -> CoA + Decanoate (n-C10:0) + H+  (cytosol)
   Genes: k141_24_81

16. Fatty-acid-CoA ligase (dodecanoate transport via vectoral Co-A coupling)
   ATP [cytosol] + CoA [cytosol] + Dodecanoate (n-C12:0) [periplasm] + H+ [periplasm] -> AMP [cytosol] + Dodecanoyl-CoA (n-C12:0CoA) [cytosol] + H+ [cytosol] + Diphosphate [cytosol]
   Genes: k141_11_60 or k141_29_94

17. Fatty-acid-CoA thioesterase (dodecanoate), EC 3.1.2.2
   Dodecanoyl-CoA (n-C12:0CoA) + H2O -> CoA + Dodecanoate (n-C12:0) + H+  (cytosol)
   Genes: k141_24_81

18. Fatty-acid-CoA ligase (tetradecanoate transport via vectoral Co-A coupling)
   ATP [cytosol] + CoA [cytosol] + H+ [periplasm] + Tetradecanoate (n-C14:0) [periplasm] -> AMP [cytosol] + H+ [cytosol] + Diphosphate [cytosol] + Tetradecanoyl-CoA (n-C14:0CoA) [cytosol]
   Genes: k141_11_60 or k141_29_94

19. Fatty-acid-CoA thioesterase (tetradecanoate), EC 3.1.2.2
   H2O + Tetradecanoyl-CoA (n-C14:0CoA) -> CoA + H+ + Tetradecanoate (n-C14:0)  (cytosol)
   Genes: k141_24_81

20. Fatty-acid-CoA ligase (tetradecenoate transport via vectoral Co-A coupling)
   ATP [cytosol] + CoA [cytosol] + H+ [periplasm] + Tetradecenoate (n-C14:1) [periplasm] -> AMP [cytosol] + H+ [cytosol] + Diphosphate [cytosol] + Tetradecenoyl-CoA (n-C14:1CoA) [cytosol]
   Genes: k141_11_60 or k141_29_94

21. Fatty-acid-CoA thioesterase (tetradecenoate)
   H2O + Tetradecenoyl-CoA (n-C14:1CoA) -> CoA + H+ + Tetradecenoate (n-C14:1)  (cytosol)
   Genes: k141_24_81

22. Fatty-acid-CoA ligase (hexadecanoate transport via vectoral Co-A coupling)
   ATP [cytosol] + CoA [cytosol] + H+ [periplasm] + Hexadecanoate (n-C16:0) [periplasm] -> AMP [cytosol] + H+ [cytosol] + Palmitoyl-CoA (n-C16:0CoA) [cytosol] + Diphosphate [cytosol]
   Genes: k141_11_60 or k141_29_94

23. Fatty-acid-CoA thioesterase (hexadecanoate), EC 3.1.2.2, 3.1.2.22
   H2O + Palmitoyl-CoA (n-C16:0CoA) -> CoA + H+ + Hexadecanoate (n-C16:0)  (cytosol)
   Genes: k141_24_81

24. Fatty-acid-CoA ligase (hexadecenoate transport via vectoral Co-A coupling)
   ATP [cytosol] + CoA [cytosol] + H+ [periplasm] + Hexadecenoate (n-C16:1) [periplasm] -> AMP [cytosol] + H+ [cytosol] + Hexadecenoyl-CoA (n-C16:1CoA) [cytosol] + Diphosphate [cytosol]
   Genes: k141_11_60 or k141_29_94

25. Fatty-acid-CoA thioesterase (hexadecenoate)
   H2O + Hexadecenoyl-CoA (n-C16:1CoA) -> CoA + H+ + Hexadecenoate (n-C16:1)  (cytosol)
   Genes: k141_24_81

26. Fatty-acid-CoA ligase (octadecanoate transport via vectoral Co-A coupling)
   ATP [cytosol] + CoA [cytosol] + H+ [periplasm] + Octadecanoate (n-C18:0) [periplasm] -> AMP [cytosol] + H+ [cytosol] + Diphosphate [cytosol] + Stearoyl-CoA (n-C18:0CoA) [cytosol]
   Genes: k141_11_60 or k141_29_94

27. Fatty-acid-CoA thioesterase (octadecanoate), EC 3.1.2.2
   H2O + Stearoyl-CoA (n-C18:0CoA) -> CoA + H+ + Octadecanoate (n-C18:0)  (cytosol)
   Genes: k141_24_81

28. Fatty-acid-CoA ligase (octadecenoate transport via vectoral Co-A coupling)
   ATP [cytosol] + CoA [cytosol] + H+ [periplasm] + Octadecenoate (n-C18:1) [periplasm] -> AMP [cytosol] + H+ [cytosol] + Octadecenoyl-CoA (n-C18:1CoA) [cytosol] + Diphosphate [cytosol]
   Genes: k141_11_60 or k141_29_94

29. Fatty-acid-CoA thioesterase (octadecenoate)
   H2O + Octadecenoyl-CoA (n-C18:1CoA) -> CoA + H+ + Octadecenoate (n-C18:1)  (cytosol)
   Genes: k141_24_81

30. Fatty-acid-CoA ligase (hexanoate transport via vectoral Co-A coupling)
   ATP [cytosol] + CoA [cytosol] + H+ [periplasm] + Hexanoate (n-C6:0) [periplasm] -> AMP [cytosol] + H+ [cytosol] + Hexanoyl-CoA (n-C6:0CoA) [cytosol] + Diphosphate [cytosol]
   Genes: k141_11_60 or k141_29_94

31. Fatty-acid-CoA thioesterase (hexanoate)
   H2O + Hexanoyl-CoA (n-C6:0CoA) -> CoA + H+ + Hexanoate (n-C6:0)  (cytosol)
   Genes: k141_24_81

32. Glucosamine-1-phosphate N-acetyltransferase, EC 2.3.1.157, 2.3.1.4
   Acetyl-CoA + D-Glucosamine 1-phosphate -> N-Acetyl-D-glucosamine 1-phosphate + CoA + H+  (cytosol)
   Genes: k141_5_27

33. UDP-N-acetylglucosamine diphosphorylase, EC 2.7.7.23
   N-Acetyl-D-glucosamine 1-phosphate + H+ + UTP -> Diphosphate + UDP-N-acetyl-D-glucosamine  (cytosol)
   Genes: k141_5_27

34. UDP-N-acetylglucosamine 1-carboxyvinyltransferase, EC 2.5.1.7
   Phosphoenolpyruvate + UDP-N-acetyl-D-glucosamine -> Phosphate + UDP-N-acetyl-3-O-(1-carboxyvinyl)-D-glucosamine  (cytosol)
   Genes: k141_20_17

35. UDP-N-acetylenolpyruvoylglucosamine reductase, EC 1.3.1.98
   H+ + NADPH + UDP-N-acetyl-3-O-(1-carboxyvinyl)-D-glucosamine -> NADP+ + UDP-N-acetylmuramate  (cytosol)
   Genes: k141_19_88

36. UDP-N-acetylmuramoyl-L-alanine synthetase, EC 6.3.2.8
   L-Alanine + ATP + UDP-N-acetylmuramate -> ADP + H+ + Phosphate + UDP-N-acetylmuramoyl-L-alanine  (cytosol)
   Genes: k141_30_173

37. UDP-N-acetylmuramoyl-L-alanyl-D-glutamate synthetase, EC 6.3.2.9
   ATP + D-Glutamate + UDP-N-acetylmuramoyl-L-alanine -> ADP + H+ + Phosphate + UDP-N-acetylmuramoyl-L-alanyl-D-glutamate  (cytosol)
   Genes: k141_30_168 or k141_30_170

38. UDP-N-acetylmuramoyl-L-alanyl-D-glutamyl-meso-2,6-diaminopimelate synthetase, EC 6.3.2.13
   Meso-2,6-Diaminoheptanedioate + ATP + UDP-N-acetylmuramoyl-L-alanyl-D-glutamate -> ADP + H+ + Phosphate + UDP-N-acetylmuramoyl-L-alanyl-D-gamma-glutamyl-meso-2,6-diaminopimelate  (cytosol)
   Genes: k141_30_170 or k141_30_197

39. UTP-glucose-1-phosphate uridylyltransferase (irreversible), EC 2.7.7.64, 2.7.7.9
   D-Glucose 1-phosphate + H+ + UTP -> Diphosphate + UDPglucose  (cytosol)
   Genes: k141_27_102 or k141_6_1

40. Glutamine-fructose-6-phosphate transaminase, EC 2.6.1.16
   D-Fructose 6-phosphate + L-Glutamine -> D-Glucosamine 6-phosphate + L-Glutamate  (cytosol)
   Genes: k141_10_84 or k141_8_11 or k141_8_12

41. Phosphoglucosamine mutase, EC 5.4.2.10
   D-Glucosamine 1-phosphate <-> D-Glucosamine 6-phosphate  (cytosol)
   Genes: k141_30_58

42. Glutamate racemase, EC 5.1.1.3
   D-Glutamate <-> L-Glutamate  (cytosol)
   Genes: k141_30_81

43. Myo-inositol 1-phosphatase, EC 3.1.3.25
   H2O + 1D-myo-Inositol 1-phosphate -> Myo-Inositol + Phosphate  (cytosol)
   Genes: k141_30_248

44. Undecaprenyl-diphosphatase
   H2O + Undecaprenyl diphosphate -> H+ + Phosphate + Undecaprenyl phosphate  (cytosol)
   Genes: k141_28_2 or k141_7_15

45. Undecaprenyl-diphosphatase (periplasm)
   H2O + Undecaprenyl diphosphate -> H+ + Phosphate + Undecaprenyl phosphate  (extracellular space)
   Genes: k141_28_2

46. GDP-mannose phyrophosphatase, EC 3.6.1.-, 3.6.1.21
   GDP-D-mannose + H2O -> GMP + 2 H+ + D-Mannose 1-phosphate  (cytosol)

47. Mannose-1-phosphate guanylyltransferase (GDP), EC 2.7.7.22
   GDP + H+ + D-Mannose 1-phosphate -> GDP-D-mannose + Phosphate  (cytosol)
   Genes: k141_27_102

Genes: k141_29_27, k141_13_28, k141_19_145, k141_24_81, k141_11_60, k141_29_94, k141_5_27, k141_27_102, k141_6_1, k141_10_84, k141_8_11, k141_8_12, k141_30_81, k141_30_248, k141_30_169, k141_30_58, k141_30_170, k141_30_197, k141_20_17, k141_30_172, k141_30_168, k141_30_173, k141_19_88, k141_28_2, k141_7_15